Cofactor and Prosthetic Group Biosynthesis in Sorangium cellulosum So ce56
Subsystem of KBase model GCF_000067165.1, a genome-scale metabolic model of Sorangium cellulosum So ce56. It holds 4 reactions and 12 genes.
The model file names no subsystems; reactions are grouped by the subsystem or pathway that their identifiers have in BiGG, VMH, KEGG or MetaCyc, so a group may be only a fragment of its pathway.

reaction | equation | compartment | EC | gene rule | PMID
Biotin synthase | S-Adenosyl-L-methionine + S + Dethiobiotin -> L-Methionine + H+ + BIOT + 5'-Deoxyadenosine | cytosol | 2.8.1.6 | SCE_RS21820 | -
thiazole phosphate synthesis | ATP + L-Tyrosine + L-Cysteine + 1-deoxy-D-xylulose5-phosphate -> H2O + CO2 + PPi + AMP + L-Alanine + 2 H+ + 4-Methyl-5--2-phosphoethyl-thiazole + 4-Hydroxy-benzylalcohol | cytosol | - | SCE_RS41640 and SCE_RS45650 and SCE_RS44260 and SCE_RS19780 and SCE_RS18965 and SCE_RS29560 and SCE_RS21795 and SCE_RS27040 and SCE_RS06300 and SCE_RS29580 | -
Cobalt-precorrin-2 C(20)-methyltransferase | S-Adenosyl-L-methionine + 2 H+ + Cobalt-precorrin 2 <-> S-Adenosyl-homocysteine + Cobalt-precorrin 3 | cytosol | 2.1.1.151 | SCE_RS01220 | -
S-adenosylmethione:2-demethylmenaquinone methyltransferase | S-Adenosyl-L-methionine + 2-Demethylmenaquinone 8 -> S-Adenosyl-homocysteine + H+ + Menaquinone 8 | cytosol | - | - | -

Genes: SCE_RS21820, SCE_RS41640, SCE_RS45650, SCE_RS44260, SCE_RS19780, SCE_RS18965, SCE_RS29560, SCE_RS21795, SCE_RS27040, SCE_RS06300, SCE_RS29580, SCE_RS01220